# Valine, leucine and isoleucine degradation - Burkholderia sp. MS389
KEGG pathway burm00280
Organism: Burkholderia sp. MS389 (Prokaryotes > Bacteria > Betaproteobacteria > Burkholderia)
Projected from a reference pathway through KEGG orthologs, so not all of it need apply to this organism.
Only part of this genome's gene assignments is listed here.
Class: Metabolism > Amino acid metabolism

Leucine degradation, leucine => acetoacetate + acetyl-CoA (module M00036, complete in this genome):
Step 1: L-Leucine <=> 4-Methyl-2-oxopentanoate. L-Leucine + 2-Oxoglutarate <=> 4-Methyl-2-oxopentanoate + L-Glutamate (R01090, EC 2.6.1.42). Catalysed by branched-chain amino acid aminotransferase: GJG85_13990, GJG85_20165.
Step 2: 4-Methyl-2-oxopentanoate + Enzyme N6-(lipoyl)lysine => [Dihydrolipoyllysine-residue (2-methylpropanoyl)transferase] S-(3-methylbutanoyl)dihydrolipoyllysine. 4-Methyl-2-oxopentanoate + Thiamin diphosphate <=> 3-Methyl-1-hydroxybutyl-ThPP + CO2 (R07601, EC 1.2.4.4). Catalysed by 2-oxoisovalerate dehydrogenase E1 component subunit alpha: GJG85_06165; 2-oxoisovalerate dehydrogenase E1 component subunit beta: GJG85_06170. Then: 3-Methyl-1-hydroxybutyl-ThPP + Enzyme N6-(lipoyl)lysine <=> [Dihydrolipoyllysine-residue (2-methylpropanoyl)transferase] S-(3-methylbutanoyl)dihydrolipoyllysine + Thiamin diphosphate (R07602, EC 1.2.4.4). Catalysed by 2-oxoisovalerate dehydrogenase E1 component subunit alpha: GJG85_06165; 2-oxoisovalerate dehydrogenase E1 component subunit beta: GJG85_06170.
Step 3: [Dihydrolipoyllysine-residue (2-methylpropanoyl)transferase] S-(3-methylbutanoyl)dihydrolipoyllysine => 3-Methylbutanoyl-CoA + Enzyme N6-(dihydrolipoyl)lysine. 3-Methylbutanoyl-CoA + Enzyme N6-(dihydrolipoyl)lysine <=> CoA + [Dihydrolipoyllysine-residue (2-methylpropanoyl)transferase] S-(3-methylbutanoyl)dihydrolipoyllysine (R04097, EC 2.3.1.168). Catalysed by 2-oxoisovalerate dehydrogenase E2 component (dihydrolipoyl transacylase): GJG85_06175.
Step 4: Enzyme N6-(dihydrolipoyl)lysine => Enzyme N6-(lipoyl)lysine. Enzyme N6-(dihydrolipoyl)lysine + NAD+ <=> Enzyme N6-(lipoyl)lysine + NADH + H+ (R07618, EC 1.8.1.4). Catalysed by dihydrolipoyl dehydrogenase: lpdA (GJG85_06180), lpdA (GJG85_07585), lpdA (GJG85_11360).
Step 5: From the product of step 3: 3-Methylbutanoyl-CoA => 3-Methylcrotonyl-CoA. 3-Methylbutanoyl-CoA + FAD <=> 3-Methylcrotonyl-CoA + FADH2 (R04095, EC 1.3.8.4, 1.3.8.7). Catalysed by acyl-CoA dehydrogenase: GJG85_08490, GJG85_17785, GJG85_25970, GJG85_31385; isovaleryl-CoA dehydrogenase: GJG85_23300.
Step 6: 3-Methylcrotonyl-CoA => 3-Methylglutaconyl-CoA. ATP + 3-Methylcrotonyl-CoA + HCO3- <=> ADP + Orthophosphate + 3-Methylglutaconyl-CoA (R04138, EC 6.4.1.4). Catalysed by 3-methylcrotonyl-CoA carboxylase alpha subunit: GJG85_23285; 3-methylcrotonyl-CoA carboxylase beta subunit: GJG85_23295.
Step 7: 3-Methylglutaconyl-CoA <=> (S)-3-Hydroxy-3-methylglutaryl-CoA. (S)-3-Hydroxy-3-methylglutaryl-CoA <=> 3-Methylglutaconyl-CoA + H2O (R02085, EC 4.2.1.18). Catalysed by methylglutaconyl-CoA hydratase: GJG85_19575, GJG85_23290.
Step 8: (S)-3-Hydroxy-3-methylglutaryl-CoA => Acetoacetate. (S)-3-Hydroxy-3-methylglutaryl-CoA <=> Acetyl-CoA + Acetoacetate (R01360, EC 4.1.3.4). Catalysed by hydroxymethylglutaryl-CoA lyase: GJG85_08605, GJG85_15690, GJG85_24445.

Further reactions:
Propanoyl-CoA => (S)-Methylmalonyl-CoA. ATP + Propanoyl-CoA + HCO3- <=> ADP + Orthophosphate + (S)-Methylmalonyl-CoA (R01859, EC 6.4.1.3). Catalysed by acetyl-CoA/propionyl-CoA/long-chain acyl-CoA carboxylase, biotin carboxylase, biotin carboxyl carrier protein: GJG85_29650.
3-Methyl-2-oxobutanoic acid + Thiamin diphosphate => 2-Methyl-1-hydroxypropyl-ThPP. 3-Methyl-2-oxobutanoic acid + Thiamin diphosphate <=> 2-Methyl-1-hydroxypropyl-ThPP + CO2 (R07599, EC 1.2.4.4). Catalysed by 2-oxoisovalerate dehydrogenase E1 component subunit alpha: GJG85_06165; 2-oxoisovalerate dehydrogenase E1 component subunit beta: GJG85_06170.
2-Methyl-1-hydroxypropyl-ThPP + Enzyme N6-(lipoyl)lysine <=> [Dihydrolipoyllysine-residue (2-methylpropanoyl)transferase] S-(2-methylpropanoyl)dihydrolipoyllysine + Thiamin diphosphate (R07600, EC 1.2.4.4). Catalysed by 2-oxoisovalerate dehydrogenase E1 component subunit alpha: GJG85_06165; 2-oxoisovalerate dehydrogenase E1 component subunit beta: GJG85_06170.
(S)-3-Methyl-2-oxopentanoic acid + Thiamin diphosphate => 2-Methyl-1-hydroxybutyl-ThPP. (S)-3-Methyl-2-oxopentanoic acid + Thiamin diphosphate <=> 2-Methyl-1-hydroxybutyl-ThPP + CO2 (R07603, EC 1.2.4.4). Catalysed by 2-oxoisovalerate dehydrogenase E1 component subunit alpha: GJG85_06165; 2-oxoisovalerate dehydrogenase E1 component subunit beta: GJG85_06170.
Enzyme N6-(lipoyl)lysine + 2-Methyl-1-hydroxybutyl-ThPP => [Dihydrolipoyllysine-residue (2-methylpropanoyl)transferase] S-(2-methylbutanoyl)dihydrolipoyllysine + Thiamin diphosphate. 2-Methyl-1-hydroxybutyl-ThPP + Enzyme N6-(lipoyl)lysine <=> [Dihydrolipoyllysine-residue (2-methylpropanoyl)transferase] S-(2-methylbutanoyl)dihydrolipoyllysine + Thiamin diphosphate (R07604, EC 1.2.4.4). Catalysed by 2-oxoisovalerate dehydrogenase E1 component subunit alpha: GJG85_06165; 2-oxoisovalerate dehydrogenase E1 component subunit beta: GJG85_06170.
[Dihydrolipoyllysine-residue (2-methylpropanoyl)transferase] S-(2-methylbutanoyl)dihydrolipoyllysine => (S)-2-Methylbutanoyl-CoA + Enzyme N6-(dihydrolipoyl)lysine. (S)-2-Methylbutanoyl-CoA + Enzyme N6-(dihydrolipoyl)lysine <=> CoA + [Dihydrolipoyllysine-residue (2-methylpropanoyl)transferase] S-(2-methylbutanoyl)dihydrolipoyllysine (R03174, EC 2.3.1.168). Catalysed by 2-oxoisovalerate dehydrogenase E2 component (dihydrolipoyl transacylase): GJG85_06175.
(S)-2-Methylbutanoyl-CoA => 2-Methylbut-2-enoyl-CoA. (S)-2-Methylbutanoyl-CoA + Acceptor <=> 2-Methylbut-2-enoyl-CoA + Reduced acceptor (R03172, EC 1.3.8.7). Catalysed by acyl-CoA dehydrogenase: GJG85_08490, GJG85_17785, GJG85_25970, GJG85_31385.
2-Methylbut-2-enoyl-CoA => (2S,3S)-3-Hydroxy-2-methylbutanoyl-CoA. (2S,3S)-3-Hydroxy-2-methylbutanoyl-CoA <=> 2-Methylbut-2-enoyl-CoA + H2O (R04204, EC 4.2.1.17). Catalysed by enoyl-CoA hydratase: GJG85_02750.
2-Methylacetoacetyl-CoA => Propanoyl-CoA + Acetyl-CoA. Propanoyl-CoA + Acetyl-CoA <=> CoA + 2-Methylacetoacetyl-CoA (R00927, EC 2.3.1.16). Catalysed by acetyl-CoA acyltransferase: GJG85_10070, GJG85_14420.
Acetyl-CoA <=> Acetoacetyl-CoA. 2 Acetyl-CoA <=> CoA + Acetoacetyl-CoA (R00238, EC 2.3.1.16, 2.3.1.9). Catalysed by acetyl-CoA C-acetyltransferase: GJG85_09230, GJG85_14705, GJG85_29895, GJG85_30355; acetyl-CoA acyltransferase: GJG85_10070, GJG85_14420.
[Dihydrolipoyllysine-residue (2-methylpropanoyl)transferase] S-(2-methylpropanoyl)dihydrolipoyllysine => 2-Methylpropanoyl-CoA + Enzyme N6-(dihydrolipoyl)lysine. 2-Methylpropanoyl-CoA + Enzyme N6-(dihydrolipoyl)lysine <=> CoA + [Dihydrolipoyllysine-residue (2-methylpropanoyl)transferase] S-(2-methylpropanoyl)dihydrolipoyllysine (R02662, EC 2.3.1.168). Catalysed by 2-oxoisovalerate dehydrogenase E2 component (dihydrolipoyl transacylase): GJG85_06175.
2-Methylpropanoyl-CoA => 2-Methylprop-2-enoyl-CoA. 2-Methylpropanoyl-CoA + Acceptor <=> 2-Methylprop-2-enoyl-CoA + Reduced acceptor (R02661, EC 1.3.8.7). Catalysed by acyl-CoA dehydrogenase: GJG85_08490, GJG85_17785, GJG85_25970, GJG85_31385.
2-Methylprop-2-enoyl-CoA => (S)-3-Hydroxyisobutyryl-CoA. 2-Methylprop-2-enoyl-CoA + H2O <=> (S)-3-Hydroxyisobutyryl-CoA (R04224, EC 4.2.1.17). Catalysed by enoyl-CoA hydratase: GJG85_02750.
(S)-3-Hydroxyisobutyrate <=> (S)-Methylmalonate semialdehyde. (S)-3-Hydroxyisobutyrate + NAD+ <=> (S)-Methylmalonate semialdehyde + NADH + H+ (R05066, EC 1.1.1.31). Catalysed by 3-hydroxyisobutyrate dehydrogenase: GJG85_10460, mmsB (GJG85_17020), GJG85_20210, mmsB (GJG85_22085).
(S)-Methylmalonate semialdehyde => Methylmalonate. (S)-Methylmalonate semialdehyde + NAD+ + H2O <=> Methylmalonate + NADH + H+ (R03869, EC 1.2.1.3). Catalysed by aldehyde dehydrogenase (NAD+): GJG85_09070, GJG85_12805, GJG85_20205, GJG85_32910.
3-Methylcrotonyl-CoA <=> 3-Hydroxyisovaleryl-CoA. 3-Hydroxyisovaleryl-CoA <=> 3-Methylcrotonyl-CoA + H2O (R04137, EC 4.2.1.17). Catalysed by enoyl-CoA hydratase: GJG85_02750.
Acetoacetate <=> Acetoacetyl-CoA. Succinyl-CoA + Acetoacetate <=> Succinate + Acetoacetyl-CoA (R00410, EC 2.8.3.5). Catalysed by 3-oxoacid CoA-transferase subunit A: GJG85_07360; 3-oxoacid CoA-transferase subunit B: GJG85_07365.
L-Valine <=> 3-Methyl-2-oxobutanoic acid. L-Valine + 2-Oxoglutarate <=> 3-Methyl-2-oxobutanoic acid + L-Glutamate (R01214, EC 2.6.1.42). Catalysed by branched-chain amino acid aminotransferase: GJG85_13990, GJG85_20165.
2-Methyl-3-oxopropanoate => Propanoyl-CoA. 2-Methyl-3-oxopropanoate + CoA + NAD+ <=> Propanoyl-CoA + CO2 + NADH + H+ (R00922, EC 1.2.1.27). Catalysed by malonate-semialdehyde dehydrogenase (acetylating) / methylmalonate-semialdehyde dehydrogenase: mmsA (GJG85_07190), mmsA (GJG85_17025), mmsA (GJG85_18415), mmsA (GJG85_22090).
L-Isoleucine <=> (S)-3-Methyl-2-oxopentanoic acid. L-Isoleucine + 2-Oxoglutarate <=> (S)-3-Methyl-2-oxopentanoic acid + L-Glutamate (R02199, EC 2.6.1.42). Catalysed by branched-chain amino acid aminotransferase: GJG85_13990, GJG85_20165.
L-3-Aminoisobutanoate <=> (S)-Methylmalonate semialdehyde. L-Alanine + (S)-Methylmalonate semialdehyde <=> Pyruvate + L-3-Aminoisobutanoate (R04187, EC 2.6.1.18). Catalysed by beta-alanine--pyruvate transaminase: GJG85_18410.

Modules complete in this genome:
Leucine degradation, leucine => acetoacetate + acetyl-CoA (M00036)
